D-Glutamine and D-glutamate metabolism in Gardnerella vaginalis
Subsystem of 2702.107 (emmamglass/Gardnerella_Pangenome), a genome-scale metabolic model of Gardnerella vaginalis. It holds 3 reactions and 4 genes.
The model file names no subsystems; reactions are grouped by the subsystem or pathway that their identifiers have in BiGG, VMH, KEGG or MetaCyc, so a group may be only a fragment of its pathway.
Identifiers like gvg:HMPREF0421_20490 are KEGG genes, often of other species, which seem to stand in for this genome's matching genes.

reaction | equation | compartment | EC | gene rule | PMID
rxn00193_c: Glutamate Racemase | L-Glutamate <-> D-Glutamate | cytosol | 5.1.1.3 | gvg:HMPREF0421_20490 | -
rxn02008_c: UDP-N-acetylmuramoyl-L-alanine:D-glutamate ligase(ADP-forming) | UDP-N-acetylmuramoyl-L-alanine + ATP + D-Glutamate -> UDP-N-acetylmuramoyl-L-alanyl-D-glutamate + ADP + Phosphate + H+ | cytosol | 6.3.2.9 | gvg:HMPREF0421_20472 or teh:GKE56_06805 | -
rxn02286_c: UDP-N-acetylmuramate:L-alanine ligase (ADP-forming) | ATP + L-Alanine + UDP-MurNAc -> UDP-N-acetylmuramoyl-L-alanine + ADP + Phosphate + H+ | cytosol | 6.3.2.8 | gvg:HMPREF0421_20475 | -

Genes: gvg:HMPREF0421_20490, gvg:HMPREF0421_20475, gvg:HMPREF0421_20472, teh:GKE56_06805